# Valine, leucine and isoleucine biosynthesis - Pseudarthrobacter sp. NIBRBAC000502770
KEGG pathway psnb00290
Organism: Pseudarthrobacter sp. NIBRBAC000502770 (Prokaryotes > Bacteria > Actinomycetota > Pseudarthrobacter)
Derived from the reference map by orthology, which does not show that the pathway is active here.
Only part of this genome's gene assignments is listed here.
Class: Metabolism > Amino acid metabolism

[Valine/isoleucine biosynthesis, pyruvate => valine / 2-oxobutanoate => isoleucine (module M00019, complete in this genome)]
1) Pyruvate => (S)-2-Acetolactate. (S)-2-Acetolactate + CO2 <=> 2 Pyruvate (R00226, EC 2.2.1.6). Catalysed by acetolactate synthase I/II/III large subunit: NIBR502770_09740; acetolactate synthase I/III small subunit: ilvN (NIBR502770_09735).
2) (S)-2-Acetolactate <=> 3-Hydroxy-3-methyl-2-oxobutanoic acid (R05071, EC 1.1.1.86). Catalysed by ketol-acid reductoisomerase: ilvC (NIBR502770_09730).
3) 3-Hydroxy-3-methyl-2-oxobutanoic acid <=> (R)-2,3-Dihydroxy-3-methylbutanoate. (R)-2,3-Dihydroxy-3-methylbutanoate + NADP+ <=> 3-Hydroxy-3-methyl-2-oxobutanoic acid + NADPH + H+ (R04440, EC 1.1.1.86). Catalysed by ketol-acid reductoisomerase: ilvC.
* Alternative to steps 2-3: (S)-2-Acetolactate => (R)-2,3-Dihydroxy-3-methylbutanoate. (R)-2,3-Dihydroxy-3-methylbutanoate + NADP+ <=> (S)-2-Acetolactate + NADPH + H+ (R04439, EC 1.1.1.86). Catalysed by ketol-acid reductoisomerase: ilvC.
4) (R)-2,3-Dihydroxy-3-methylbutanoate => 3-Methyl-2-oxobutanoic acid. (R)-2,3-Dihydroxy-3-methylbutanoate <=> 3-Methyl-2-oxobutanoic acid + H2O (R04441, EC 4.2.1.9). Catalysed by dihydroxy-acid dehydratase: ilvD (NIBR502770_09745).
5) 3-Methyl-2-oxobutanoic acid => L-Valine. Reaction R01214.
6) New starting compound: 2-Oxobutanoate => (S)-2-Aceto-2-hydroxybutanoate. Pyruvate + 2-Oxobutanoate <=> (S)-2-Aceto-2-hydroxybutanoate + CO2 (R08648, EC 2.2.1.6). Catalysed by acetolactate synthase I/II/III large subunit: NIBR502770_09740; acetolactate synthase I/III small subunit: ilvN.
7) (S)-2-Aceto-2-hydroxybutanoate <=> (R)-3-Hydroxy-3-methyl-2-oxopentanoate (R05069, EC 1.1.1.86). Catalysed by ketol-acid reductoisomerase: ilvC.
8) (R)-3-Hydroxy-3-methyl-2-oxopentanoate <=> (R)-2,3-Dihydroxy-3-methylpentanoate. (R)-2,3-Dihydroxy-3-methylpentanoate + NADP+ <=> (R)-3-Hydroxy-3-methyl-2-oxopentanoate + NADPH + H+ (R05068, EC 1.1.1.86). Catalysed by ketol-acid reductoisomerase: ilvC.
9) (R)-2,3-Dihydroxy-3-methylpentanoate => (S)-3-Methyl-2-oxopentanoic acid. (R)-2,3-Dihydroxy-3-methylpentanoate <=> (S)-3-Methyl-2-oxopentanoic acid + H2O (R05070, EC 4.2.1.9). Catalysed by dihydroxy-acid dehydratase: ilvD.
10) (S)-3-Methyl-2-oxopentanoic acid => L-Isoleucine. Reaction R02199.

[Leucine biosynthesis, 2-oxoisovalerate => 2-oxoisocaproate (module M00432, complete in this genome)]
1) 3-Methyl-2-oxobutanoic acid + Acetyl-CoA => alpha-Isopropylmalate. alpha-Isopropylmalate + CoA <=> Acetyl-CoA + 3-Methyl-2-oxobutanoic acid + H2O (R01213, EC 2.3.3.13). Catalysed by 2-isopropylmalate synthase: leuA (NIBR502770_08125).
2) alpha-Isopropylmalate <=> (2R,3S)-3-Isopropylmalate. alpha-Isopropylmalate <=> 2-Isopropylmaleate + H2O (R03968, EC 4.2.1.33). Catalysed by 3-isopropylmalate/(R)-2-methylmalate dehydratase large subunit: leuC (NIBR502770_09615); 3-isopropylmalate/(R)-2-methylmalate dehydratase small subunit: leuD (NIBR502770_09610). Then: (2R,3S)-3-Isopropylmalate <=> 2-Isopropylmaleate + H2O (R04001, EC 4.2.1.33). Catalysed by 3-isopropylmalate/(R)-2-methylmalate dehydratase large subunit: leuC; 3-isopropylmalate/(R)-2-methylmalate dehydratase small subunit: leuD.
3) (2R,3S)-3-Isopropylmalate => 4-Methyl-2-oxopentanoate. Reaction R04426 then R01652.

[Further reactions]
* (R)-2-Methylmalate => 2-Methylmaleate. (R)-2-Methylmalate <=> 2-Methylmaleate + H2O (R03896, EC 4.2.1.35). Catalysed by 3-isopropylmalate/(R)-2-methylmalate dehydratase large subunit: leuC; 3-isopropylmalate/(R)-2-methylmalate dehydratase small subunit: leuD.
* 2-Methylmaleate => D-erythro-3-Methylmalate. 2-Methylmaleate + H2O <=> D-erythro-3-Methylmalate (R03898, EC 4.2.1.35). Catalysed by 3-isopropylmalate/(R)-2-methylmalate dehydratase large subunit: leuC; 3-isopropylmalate/(R)-2-methylmalate dehydratase small subunit: leuD.

[Modules complete in this genome]
* Valine/isoleucine biosynthesis, pyruvate => valine / 2-oxobutanoate => isoleucine (M00019)
* Isoleucine biosynthesis, threonine => 2-oxobutanoate => isoleucine (M00570)
* Leucine biosynthesis, 2-oxoisovalerate => 2-oxoisocaproate (M00432)
